iECABU_c1320 (pascalaldo/bigg_models_data): Reactions with no subsystem
Organism: an organism or community that the file does not name
19 reactions and 26 genes.

1. E. coli biomass objective function (iJO1366) - WT - with 53.95 GAM estimate
   0.006744 Spermidine [cytosol] + 0.005707 Phosphatidylglycerol (dihexadecanoyl, n-C16:0) [cytosol] + 0.025612 dGTP [cytosol] + 0.000223 Adenosylcobalamin [cytosol] + 0.092056 L-Histidine [cytosol] + 0.004892 Phosphatidylglycerol (dihexadecanoyl, n-C16:0) [periplasm] + 0.129799 CTP [cytosol] + 0.024805 dATP [cytosol] + 0.595297 Glycine [cytosol] + 0.000223 2-Demethylmenaquinol 8 [cytosol] + 0.012379 Ammonium [cytosol] + 0.234232 L-Asparagine [cytosol] + 0.000223 Thiamine diphosphate [cytosol] + 0.000223 Heme O [cytosol] + 0.000307 nickel [cytosol] + 0.140101 UTP [cytosol] + 0.000324 Zinc [cytosol] + 0.005381 two linked disacharide tetrapeptide murein units (uncrosslinked, middle of chain) [periplasm] + 0.006388 Fe2+ [cytosol] + 0.009618 phosphatidylethanolamine (dihexadec-9enoyl, n-C16:1) [cytosol] + 7e-06 molybdopterin guanine dinucleotide [cytosol] + 54.12 ATP [cytosol] + 0.149336 L-Methionine [cytosol] + 0.000658 Mn2+ [cytosol] + 9.8e-05 Succinyl-CoA [cytosol] + 0.008253 magnesium [cytosol] + 3e-06 lipoate (protein bound) [cytosol] + 0.004952 Chloride [cytosol] + 0.024805 dTTP [cytosol] + 0.000674 Cu2+ [cytosol] + 0.255712 L-Glutamine [cytosol] + 0.031798 phosphatidylethanolamine (dihexadecanoyl, n-C16:0) [periplasm] + 0.246506 L-Threonine [cytosol] + 0.133993 L-Tyrosine [cytosol] + 0.234232 L-Aspartate [cytosol] + 0.000116 bis-molybdopterin guanine dinucleotide [cytosol] + 0.008151 core oligosaccharide lipid A [extracellular space] + 7e-06 Molybdate [cytosol] + 0.154187 Glycogen [cytosol] + 4.5e-05 NADH [cytosol] + 2.5e-05 [2Fe-2S] iron-sulfur cluster [cytosol] + 0.000223 Reduced glutathione [cytosol] + 0.000223 Enterochelin [cytosol] + 0.00229 cardiolipin (tetrahexadec-9-enoyl, n-C16:1) [periplasm] + 0.024732 phosphatidylethanolamine (dihexadec-9enoyl, n-C16:1) [periplasm] + 0.180021 L-Phenylalanine [cytosol] + 3.1e-05 Malonyl-CoA [cytosol] + 0.000223 5,10-Methylenetetrahydrofolate [cytosol] + 0.004957 phosphatidylethanolamine (dioctadec-11-enoyl, n-C18:1) [cytosol] + 0.411184 L-Valine [cytosol] + 0.282306 L-Isoleucine [cytosol] + 0.003805 Phosphatidylglycerol (dihexadec-9-enoyl, n-C16:1) [periplasm] + 0.000223 Riboflavin [cytosol] + 2e-06 Biotin [cytosol] + 0.28742 L-Arginine [cytosol] + 0.437778 L-Leucine [cytosol] + 0.000335 NADPH [cytosol] + 0.000605 two disacharide linked murein units, tripeptide crosslinked tetrapeptide (A2pm->D-ala) (middle of chain) [periplasm] + 0.012366 phosphatidylethanolamine (dihexadecanoyl, n-C16:0) [cytosol] + 0.03327 Putrescine [cytosol] + 0.000223 Menaquinol 8 [cytosol] + 0.000223 Ubiquinol-8 [cytosol] + 0.209684 L-Serine [cytosol] + 0.055234 L-Tryptophan [cytosol] + 0.333448 L-Lysine [cytosol] + 0.000248 [4Fe-4S] iron-sulfur cluster [cytosol] + 0.002944 cardiolipin (tetrahexadecanoyl, n-C16:0) [periplasm] + 0.255712 L-Glutamate [cytosol] + 0.18569 potassium [cytosol] + 0.000279 Acetyl-CoA [cytosol] + 0.005448 two disacharide linked murein units, tetrapeptide corsslinked tetrapeptide (A2pm->D-ala) (middle of chain) [periplasm] + 0.001961 Phosphatidylglycerol (dioctadec-11-enoyl, n-C18:1) [periplasm] + 0.000223 10-Formyltetrahydrofolate [cytosol] + 0.00118 cardiolipin (tetraoctadec-11-enoyl, n-C18:1) [periplasm] + 0.499149 L-Alanine [cytosol] + 2.4e-05 Co2+ [cytosol] + 0.000223 S-Adenosyl-L-methionine [cytosol] + 0.000223 5,6,7,8-Tetrahydrofolate [cytosol] + 0.001787 NAD+ [cytosol] + 48.7529 H2O [cytosol] + 0.000223 chorismate [cytosol] + 0.088988 L-Cysteine [cytosol] + 0.209121 GTP [cytosol] + 0.000223 5-Methyltetrahydrofolate [cytosol] + 0.000112 NADP+ [cytosol] + 0.000223 FAD [cytosol] + 0.000168 CoA [cytosol] + 0.004952 Calcium [cytosol] + 0.007428 Fe3+ [cytosol] + 5.5e-05 Undecaprenyl diphosphate [cytosol] + 0.214798 L-Proline [cytosol] + 0.000223 Siroheme [cytosol] + 0.000223 Protoheme [cytosol] + 0.004126 Sulfate [cytosol] + 0.025612 dCTP [cytosol] + 0.012747 phosphatidylethanolamine (dioctadec-11-enoyl, n-C18:1) [periplasm] + 0.002288 Phosphatidylglycerol (dioctadec-11-enoyl, n-C18:1) [cytosol] + 7e-06 molybdopterin cytosine dinucleotide [cytosol] + 0.004439 Phosphatidylglycerol (dihexadec-9-enoyl, n-C16:1) [cytosol] + 0.000673 three disacharide linked murein units (tetrapeptide crosslinked tetrapeptide (A2pm->D-ala) & tetrapeptide corsslinked tetrapeptide (A2pm->D-ala)) (middle of chain) [periplasm] + 0.001345 two linked disacharide tripeptide murein units (uncrosslinked, middle of chain) [periplasm] + 0.000223 Pyridoxal 5'-phosphate [cytosol] => 0.749831 Diphosphate [cytosol] + 53.9459 Phosphate [cytosol] + 53.95 ADP [cytosol] + 53.95 H+ [cytosol]

2. E. coli biomass objective function (iJO1366) - core - with 53.95 GAM estimate
   0.094738 L-Histidine [cytosol] + 0.133508 CTP [cytosol] + 0.026166 dATP [cytosol] + 0.290529 L-Isoleucine [cytosol] + 0.013013 Ammonium [cytosol] + 0.26316 L-Glutamate [cytosol] + 0.000223 Thiamine diphosphate [cytosol] + 0.000223 S-Adenosyl-L-methionine [cytosol] + 0.144104 UTP [cytosol] + 0.000341 Zinc [cytosol] + 0.195193 potassium [cytosol] + 0.054154 phosphatidylethanolamine (dihexadec-9enoyl, n-C16:1) [cytosol] + 54.1248 ATP [cytosol] + 0.153686 L-Methionine [cytosol] + 0.000691 Mn2+ [cytosol] + 0.215792 L-Serine [cytosol] + 0.008675 magnesium [cytosol] + 0.000223 FAD [cytosol] + 0.026166 dTTP [cytosol] + 0.000709 Cu2+ [cytosol] + 0.26316 L-Glutamine [cytosol] + 0.253687 L-Threonine [cytosol] + 0.019456 KDO(2)-lipid IV(A) [extracellular space] + 0.137896 L-Tyrosine [cytosol] + 0.241055 L-Aspartate [cytosol] + 0.000122 bis-molybdopterin guanine dinucleotide [cytosol] + 7e-06 Molybdate [cytosol] + 2.6e-05 [2Fe-2S] iron-sulfur cluster [cytosol] + 0.02106 phosphatidylethanolamine (dihexadec-9enoyl, n-C16:1) [periplasm] + 0.185265 L-Phenylalanine [cytosol] + 0.000223 5,10-Methylenetetrahydrofolate [cytosol] + 0.423162 L-Valine [cytosol] + 0.241055 L-Asparagine [cytosol] + 0.000223 Riboflavin [cytosol] + 2e-06 Biotin [cytosol] + 0.295792 L-Arginine [cytosol] + 0.450531 L-Leucine [cytosol] + 0.000223 2-Octaprenyl-6-hydroxyphenol [cytosol] + 0.007808 Fe3+ [cytosol] + 0.017868 phosphatidylethanolamine (dihexadecanoyl, n-C16:0) [cytosol] + 0.056843 L-Tryptophan [cytosol] + 0.343161 L-Lysine [cytosol] + 0.00026 [4Fe-4S] iron-sulfur cluster [cytosol] + 0.027017 dGTP [cytosol] + 0.045946 phosphatidylethanolamine (dihexadecanoyl, n-C16:0) [periplasm] + 0.006715 Fe2+ [cytosol] + 0.013894 two disacharide linked murein units, pentapeptide crosslinked tetrapeptide (A2pm->D-ala) (middle of chain) [periplasm] + 0.000223 10-Formyltetrahydrofolate [cytosol] + 0.513689 L-Alanine [cytosol] + 2.5e-05 Co2+ [cytosol] + 0.612638 Glycine [cytosol] + 0.000223 5,6,7,8-Tetrahydrofolate [cytosol] + 0.001831 NAD+ [cytosol] + 48.6015 H2O [cytosol] + 0.09158 L-Cysteine [cytosol] + 0.215096 GTP [cytosol] + 0.000447 NADP+ [cytosol] + 0.005205 Chloride [cytosol] + 0.000576 CoA [cytosol] + 5.5e-05 Undecaprenyl diphosphate [cytosol] + 0.221055 L-Proline [cytosol] + 0.000223 Siroheme [cytosol] + 0.000223 Protoheme [cytosol] + 0.000323 nickel [cytosol] + 0.004338 Sulfate [cytosol] + 0.027017 dCTP [cytosol] + 0.000223 Pyridoxal 5'-phosphate [cytosol] + 0.005205 Calcium [cytosol] => 53.95 H+ [cytosol] + 0.773903 Diphosphate [cytosol] + 53.95 ADP [cytosol] + 53.9457 Phosphate [cytosol]

3. 6 deoxy 5 ketofructose 1 phosphate synthase 2 (from fdp), EC 2.2.1.11
   D-Fructose 1,6-bisphosphate + Methylglyoxal => 6-deoxy-5-ketofructose 1-phosphate + Glyceraldehyde 3-phosphate  (cytosol)
   Genes: fbp2

4. nucleoside-triphosphatase (UTP), EC 3.1.3.2, 3.6.1.15, 3.6.1.39
   UTP + H2O => UDP + Phosphate + H+  (cytosol)
   Genes: ntpd2

5. LPS heptose kinase II (LPS core synthesis)
   heptosyl-phospho-heptosyl-heptosyl-kdo2-lipidA + ATP => ADP + phospho-heptosyl-phospho-heptosyl-heptosyl-kdo2-lipidA + H+  (cytosol)
   Genes: rfaY

6. diguanylate cyclase
   2 GTP => 2 Diphosphate + cyclic diguanosine monophosphate  (cytosol)
   Genes: dgc6 or dgc1 or dgc2 or dgc7 or yedQ or dgc3 or dgc4 or dgc5

7. glucosyltransferase II (LPS core synthesis)
   UDPglucose + galactosyl-glucosyl-inner core oligosaccharide lipid A => glucosyl-galactosyl-glucosyl-inner core oligosaccharide lipid A + UDP + H+  (cytosol)
   Genes: rfaI

8. glucosyltransferase III (LPS core synthesis)
   glucosyl-galactosyl-glucosyl-inner core oligosaccharide lipid A + UDPglucose => UDP + glucosyl-glucosyl-galactosyl-glucosyl-inner core oligosaccharide lipid A + H+  (cytosol)
   Genes: ECABU_c40650

9. 2,3-dehydroadipyl-CoA hydratase, EC 4.2.1.17
   2,3-dehydroadipyl-CoA + H2O => (3S)-3-Hydroxyadipyl-CoA  (cytosol)
   Genes: fadB or fadJ

10. L-sorbosone dehydrogenase
   D-Sorbitol 6-phosphate + NADP+ => Sorbose 1-phosphate + H+ + NADPH  (cytosol)
   Genes: ECABU_c45380

11. Nicotinate D-ribonucleotide synthase (ATP), EC 2.7.1.173
   Nicotinate D-ribonucleoside + ATP => ADP + Nicotinate D-ribonucleotide + H+  (cytosol)
   Genes: (ECABU_c44500) or (ECABU_c44520) or (ECABU_c44490)

12. URFGTT, EC 2.1.1.163, 2.1.1.201
   S-Adenosyl-L-methionine + 2-Octaprenyl-6-methoxy-1,4-benzoquinone => 2-Octaprenyl-3-methyl-6-methoxy-1,4-benzoquinone + H+ + S-Adenosyl-L-homocysteine  (cytosol)
   Genes: ECABU_c43370

13. Arabino-3-hexulose-6-P Isomerase
   Arabino-3-hexulose-6-P => D-Fructose 6-phosphate  (cytosol)
   Genes: ECABU_c43160

14. Nicotinamide ribonucleotide phosphohydrolase, EC 3.1.3.-, 3.1.3.5
   H2O + NMN => Phosphate + N-Ribosylnicotinamide  (cytosol)
   Genes: (ECABU_c44500) or (ECABU_c44520) or (ECABU_c44490)

15. 3-hydroxyisobutyryl-CoA hydrolase, EC 3.1.2.4
   (S)-3-Hydroxyisobutyryl-CoA + H2O => CoA + H+ + 3-Hydroxy-2-methylpropanoate  (cytosol)
   Genes: (ECABU_c47720) or (ECABU_c45770)

16. (S)-Malate:(acceptor) oxidoreductase, EC 1.1.5.4
   L-Malate + FAD => Oxaloacetate + FADH2  (cytosol)
   Genes: ECABU_c25450

17. S-adenosylmethione:2-demethylmenaquinone methyltransferase
   S-Adenosyl-L-methionine + 2-Demethylmenaquinone 8 => H+ + Menaquinone 8 + S-Adenosyl-L-homocysteine  (cytosol)
   Genes: ECABU_c43370

18. Pyruvate dehydrogenase (dihydrolipoamide dehydrogenase) reversible, EC 1.8.1, 1.8.1.4
   Dihydrolipoamide + NAD+ => Lipoamide + H+ + NADH  (cytosol)
   Genes: ECABU_c45880

19. cellobiose transport via PEP:Pyr PTS
   Phosphoenolpyruvate [cytosol] + cellobiose [extracellular space] => Pyruvate [periplasm] + 6-Phospho-beta-D-glucosyl-(1,4)-D-glucose [cytosol]
   Genes: ECABU_c17630